output_orthofinder_from_IAI1 (PaulineGHG/aucomana): 1,3-propanediol biosynthesis (engineered)
Organism: an organism or community that the file does not name
5 reactions and 7 genes.

- D-glucopyranose + ATP -> D-glucopyranose 6-phosphate + ADP + H+ in the cytosol. glucokinase, encoded by c2927.
- D-glucopyranose 6-phosphate <-> β-D-fructofuranose 6-phosphate in the cytosol. glucosephosphate isomerase, encoded by c4991.
- ATP + β-D-fructofuranose 6-phosphate -> H+ + ADP + β-D-fructose 1,6-bisphosphate in the cytosol. 6-phosphofructokinase II, encoded by (c2121) or (c4867).
- β-D-fructose 1,6-bisphosphate <-> glycerone phosphate + D-glyceraldehyde 3-phosphate in the cytosol. fructose-bisphosphate aldolase, class II, encoded by (c3503) or (c2623).
- glycerone phosphate + NADH + H+ -> sn-glycerol 3-phosphate + NAD+ in the cytosol. glycerol-3-phosphate dehydrogenase (NAD+), encoded by c4430.